reductive TCA cycle II in an organism or community that the file does not name
Subsystem of GCA_000024265.1 (dienerlab/2026_strain_course), a genome-scale metabolic model of an organism or community that the file does not name. It holds 19 reactions and 6 genes.

- NAD + L-Malate <=> H+ + NADH + Oxaloacetate in the cytosol. (S)-malate:NAD+ oxidoreductase (EC 1.1.1.37), encoded by CP001726_1_1138.
- L-Malate <=> H2O + Fumarate in the cytosol. (S)-malate hydro-lyase (fumarate-forming) (EC 4.2.1.2), no gene assigned.
- Fumarate + Menaquinol 8 => Succinate + Menaquinone 8 in the cytosol. fumarate reductase (EC 1.3.5.1), no gene assigned.
- Succinate + Ubiquinone-8 => Fumarate + Ubiquinol-8 in the cytosol. fumarate reductase complex (i.e. FRD, involved in anaerobic respiration, repressed in aerobic respiration) (EC 1.3.5.1), no gene assigned.
- Fumarate + 2-Demethylmenaquinol 8 => Succinate + 2-Demethylmenaquinone 8 in the cytosol. fumarate reductase (EC 1.3.5.1), no gene assigned.
- Succinate + Ubiquinone-6 => Fumarate + Ubiquinol-6 in the cytosol. Succinic dehydrogenase (EC 1.3.5.1), no gene assigned.
- Fumarate + Menaquinol6 => Succinate + Menaquinone6 in the cytosol. fumarate reductase (EC 1.3.5.1), no gene assigned.
- Fumarate [cytosol] + mql7 [extracellular space] <=> Succinate [cytosol] + Menaquinone 7 [extracellular space]. succinate dehydrogenase (menaquinol 7:0 proton) (EC 1.3.5.1), no gene assigned.
- Fumarate [cytosol] + methymenaquinol 7 [extracellular space] => Succinate [cytosol] + methylmenaquinone 7 [extracellular space]. succinate dehydrogenase (methylmenaquinol 7: 0proton) (EC 1.3.5.1), no gene assigned.
- Citrate <=> Isocitrate in the cytosol. citrate hydroxymutase (EC 4.2.1.3), encoded by CP001726_1_2329.
- Isocitrate <=> H2O + cis-Aconitate in the cytosol. isocitrate hydro-lyase (cis-aconitate-forming) (EC 4.2.1.3), encoded by CP001726_1_2329.
- Citrate <=> H2O + cis-Aconitate in the cytosol. citrate hydro-lyase (cis-aconitate-forming) (EC 4.2.1.3), encoded by CP001726_1_2329.
- D-threo-Isocitric acid <=> H2O + cis-Aconitate in the cytosol. isocitrate hydro-lyase (cis-aconitate-forming) (EC 4.2.1.3), encoded by CP001726_1_2329.
- D-erythro-Isocitric acid <=> H2O + cis-Aconitate in the cytosol. isocitrate hydro-lyase (cis-aconitate-forming) (EC 4.2.1.3), encoded by CP001726_1_2329.
- NAD + 3-(3,5-Diiodo-4-hydroxyphenyl)lactate <=> H+ + NADH + 3,5-Diiodo-4-hydroxyphenylpyruvate in the cytosol. 3-(3,5-Diiodo-4-hydroxyphenyl)lactate:NAD+ oxidoreductase (EC 1.1.1.37), encoded by CP001726_1_1138.
- H+ + CO2 + Acetyl-CoA + 2 Reducedferredoxin <=> Pyruvate + CoA + 2 Oxidizedferredoxin in the cytosol. pyruvate ferredoxin oxidoreductase (EC 1.2.7.1), encoded by CP001726_1_421.
- ATP + 2-Oxoglutarate + H2CO3 => Phosphate + H+ + ADP + Oxalosuccinate in the cytosol. rxn11735 (EC 6.4.1.7), encoded by (CP001726_1_179 or CP001726_1_2537) and CP001726_1_2538.
- Citrate <=> D-threo-Isocitric acid in the cytosol. citrate hydroxymutase (EC 4.2.1.3), encoded by CP001726_1_2329.
- Citrate <=> D-erythro-Isocitric acid in the cytosol. citrate hydroxymutase (EC 4.2.1.3), encoded by CP001726_1_2329.

Genes: CP001726_1_1138, CP001726_1_2329, CP001726_1_421, CP001726_1_179, CP001726_1_2537, CP001726_1_2538